model_cameo (sulheim/iKS1317): Pentose and glucuronate interconversions
Organism: Streptomyces coelicolor A3(2)
3 reactions.
The model file names no subsystems; reactions are grouped by the subsystem or pathway that their identifiers have in BiGG, VMH, KEGG or MetaCyc, so a group may be only a fragment of its pathway.

reaction | equation | compartment | EC | gene rule | PMID
D-arabinitol 4-dehydrogenase (NAD) | D-Arabinitol + NAD+ => D-Xylulose + H+ + NADH | cytoplasm | 1.1.1.11 | - | -
L-arabinitol 4-dehydrogenase | L-Arabitol + NAD+ <=> H+ + L-Xylulose + NADH | cytoplasm | 1.1.1.12 | - | -
D-xylulose reductase | Xylitol + NAD+ => D-Xylulose + H+ + NADH | cytoplasm | 1.1.1.14, 1.1.1.9 | - | -